Pathway: Biotin metabolism - Cutibacterium acnes KPA171202
KEGG pathway pac00780
Organism: Cutibacterium acnes KPA171202 (Prokaryotes > Bacteria > Actinomycetota > Cutibacterium)
Derived from the reference map by orthology, which does not show that the pathway is active here.
Class: Metabolism > Metabolism of cofactors and vitamins

[Biotin biosynthesis, pimeloyl-ACP/CoA => biotin (module M00123, complete in this genome)]
1) Pimeloyl-[acyl-carrier protein] => 8-Amino-7-oxononanoate. Pimeloyl-[acyl-carrier protein] + L-Alanine <=> 8-Amino-7-oxononanoate + Acyl-carrier protein + CO2 (R10124, EC 2.3.1.47). Catalysed by 8-amino-7-oxononanoate synthase: PPA1866.
2) New starting compound: Pimeloyl-CoA => 8-Amino-7-oxononanoate. Pimeloyl-CoA + L-Alanine <=> 8-Amino-7-oxononanoate + CoA + CO2 (R03210, EC 2.3.1.47). Catalysed by 8-amino-7-oxononanoate synthase: PPA1866.
3) 8-Amino-7-oxononanoate => 7,8-Diaminononanoate. S-Adenosyl-L-methionine + 8-Amino-7-oxononanoate <=> S-Adenosyl-4-methylthio-2-oxobutanoate + 7,8-Diaminononanoate (R03231, EC 2.6.1.62). Catalysed by adenosylmethionine---8-amino-7-oxononanoate aminotransferase: PPA0967.
4) 7,8-Diaminononanoate => Dethiobiotin. ATP + 7,8-Diaminononanoate + CO2 <=> ADP + Orthophosphate + Dethiobiotin (R03182, EC 6.3.3.3). Catalysed by dethiobiotin synthetase: PPA0968.
5) Dethiobiotin => Biotin. Dethiobiotin + Sulfur donor + 2 S-Adenosyl-L-methionine + 2 e- + 2 H+ <=> Biotin + 2 L-Methionine + 2 5'-Deoxyadenosine (R01078, EC 2.8.1.6). Catalysed by biotin synthase: PPA1407.

[Further reactions]
  Malonyl-[acp] methyl ester => 3-Ketoglutaryl-[acp] methyl ester. Malonyl-[acp] methyl ester + Malonyl-[acyl-carrier protein] <=> 3-Ketoglutaryl-[acp] methyl ester + CO2 + Acyl-carrier protein (R10115, EC 2.3.1.179). Catalysed by 3-oxoacyl-[acyl-carrier-protein] synthase II: PPA0980.
  3-Ketoglutaryl-[acp] methyl ester => 3-Hydroxyglutaryl-[acp] methyl ester. 3-Ketoglutaryl-[acp] methyl ester + NADPH + H+ <=> 3-Hydroxyglutaryl-[acp] methyl ester + NADP+ (R10116, EC 1.1.1.100). Catalysed by 3-oxoacyl-[acyl-carrier protein] reductase: PPA1815.
  Glutaryl-[acp] methyl ester => 3-Ketopimeloyl-[acp] methyl ester. Glutaryl-[acp] methyl ester + Malonyl-[acyl-carrier protein] <=> 3-Ketopimeloyl-[acp] methyl ester + CO2 + Acyl-carrier protein (R10119, EC 2.3.1.179). Catalysed by 3-oxoacyl-[acyl-carrier-protein] synthase II: PPA0980.
  3-Ketopimeloyl-[acp] methyl ester => 3-Hydroxypimeloyl-[acp] methyl ester. 3-Ketopimeloyl-[acp] methyl ester + NADPH + H+ <=> 3-Hydroxypimeloyl-[acp] methyl ester + NADP+ (R10120, EC 1.1.1.100). Catalysed by 3-oxoacyl-[acyl-carrier protein] reductase: PPA1815.
  Pimelate => Pimeloyl-CoA. ATP + Pimelate + CoA <=> AMP + Diphosphate + Pimeloyl-CoA (R03209, EC 6.2.1.14). Catalysed by 6-carboxyhexanoate--CoA ligase: PPA1866.
  8-Amino-7-(carboxyamino)nonanoate => Dethiobiotin. 8-Amino-7-(carboxyamino)nonanoate + ATP <=> Dethiobiotin + ADP + Orthophosphate (R12934, EC 6.3.3.3). Catalysed by dethiobiotin synthetase: PPA0968.
  Biotin => Biotinyl-5'-AMP. ATP + Biotin <=> Diphosphate + Biotinyl-5'-AMP (R01074, EC 6.3.4.15). Catalysed by BirA family transcriptional regulator, biotin operon repressor / biotin---[acetyl-CoA-carboxylase] ligase: PPA1705.
  Biotinyl-5'-AMP => Holo-[carboxylase]. Biotinyl-5'-AMP + Apo-[carboxylase] <=> AMP + Holo-[carboxylase] (R05145, EC 6.3.4.15). Catalysed by BirA family transcriptional regulator, biotin operon repressor / biotin---[acetyl-CoA-carboxylase] ligase: PPA1705.

[Modules complete in this genome]
  Biotin biosynthesis, pimeloyl-ACP/CoA => biotin (M00123)
  Biotin biosynthesis, BioW pathway, pimelate => pimeloyl-CoA => biotin (M00577)
